Galactose metabolism in Cyanothece sp. (strain ATCC 51142)
Subsystem of Path2Models BMID000000140789, a genome-scale metabolic model of Cyanothece sp. (strain ATCC 51142). It holds 11 reactions and 11 genes.
The model assigns no subsystems; reactions are grouped by the KEGG pathway of their KEGG reaction, so a group may be only a fragment of its pathway. Arrows are two-way because the pipeline did not curate directions.

reaction | equation | compartment | EC | gene rule | PMID
MNXR34277_i: alpha-D-Glucose 1-phosphate 1,6-phosphomutase | alpha-D-glucose 6-phosphate(2-) <=> alpha-D-glucose 1-phosphate(2-) | intracellular | 5.4.2.10, 5.4.2.2, 5.4.2.5, 5.4.2.6, 5.4.2.8 | cce_0606 | -
MNXR56013_i: UDP-glucose:alpha-D-galactose-1-phosphate uridylyltransferase | alpha-D-galactose 1-phosphate(2-) + UDP-D-glucose(2-) <=> alpha-D-glucose 1-phosphate(2-) + UDP-alpha-D-galactose | intracellular | 2.7.7.12 | cce_2932 | -
MNXR55998_i: UDP-glucose 4-epimerase | UDP-D-glucose(2-) <=> UDP-alpha-D-galactose | intracellular | 5.1.3.2 | cce_2361 or cce_2970 | -
MNXR55540_i: UTP:alpha-D-galactose-1-phosphate uridylyltransferase | H(+) + diphosphate(3-) + UDP-alpha-D-galactose <=> H(+) + UTP (3-) + alpha-D-galactose 1-phosphate(2-) | intracellular | 2.7.7.10 | cce_2932 | -
MNXR59464_i: UTP:D-Tagatose 6-phosphate 1-phosphotransferase | 2 H(+) + D-tagatose 1,6-bisphosphate + UDP <=> UTP (3-) + D-tagatofuranose 6-phosphate(2-) | intracellular | 2.7.1.11 | cce_0669 or cce_3253 | -
MNXR4173_i: ATP:D-tagatose-6-phosphate 1-phosphotransferase | H(+) + D-tagatose 1,6-bisphosphate + ADP <=> ATP + D-tagatofuranose 6-phosphate(2-) | intracellular | 2.7.1.11, 2.7.1.144, 2.7.1.145, 2.7.1.56 | cce_0669 or cce_3253 | -
MNXR59463_i: CTP:D-Tagatose 6-phosphate 1-phosphotransferase | 2 H(+) + D-tagatose 1,6-bisphosphate + CDP <=> CTP(3-) + D-tagatofuranose 6-phosphate(2-) | intracellular | 2.7.1.11 | cce_0669 or cce_3253 | -
MNXR59465_i: ITP:D-Tagatose 6-phosphate 1-phosphotransferase | 2 H(+) + D-tagatose 1,6-bisphosphate + IDP <=> ITP(3-) + D-tagatofuranose 6-phosphate(2-) | intracellular | 2.7.1.11 | cce_0669 or cce_3253 | -
MNXR14890_i: ATP:alpha-D-glucose 6-phosphotransferase | H(+) + alpha-D-glucose 6-phosphate(2-) + ADP <=> ATP + alpha-D-glucose | intracellular | 2.7.1.1, 2.7.1.2 | cce_0595 or cce_2522 | -
MNXR14892_i: alpha-D-Glucose 6-phosphate phosphohydrolase | H2O + alpha-D-glucose 6-phosphate(2-) <=> phosphate + alpha-D-glucose | intracellular | 3.1.3.9 | cce_0595 or cce_2522 | -
MNXR55928_i: sucrose glucohydrolase | sucrose + H2O <=> beta-D-fructofuranose + D-glucopyranose | intracellular | 3.2.1.10, 3.2.1.20, 3.2.1.26, 3.2.1.48 | cce_1458 or cce_2139 or cce_3484 | -